One subsystem of FastCoreTest (opencobra/cobratoolbox), a genome-scale metabolic model of Homo sapiens: 59 reactions and 21 genes.

- 2 UDP-D-galactose(2-) + Core 4 => 2 H+ + 2 UDP + keratan sulfate II biosynthesis, precursor 1 in the Golgi apparatus. beta-N-acetylglucosaminylglycopeptide beta-1,4-galactosyltransferase, Golgi (EC 2.4.1.38), encoded by (B4GALT3) or (B4GALT2) or (B4GALT2) or (B4GALT1) or (B4GALT5). PMID 10747980, 12512857, 1903938, 3094506, 3144273, 9405390, 9435216. Keratan sulfate II biosynthesis NCD
- CMP-N-acetyl-beta-neuraminate(2-) + keratan sulfate II biosynthesis, precursor 1 => H+ + keratan sulfate II boisynthesis, precursor 2 + CMP in the Golgi apparatus. beta-galactoside alpha-2,3-sialyltransferase (EC 2.4.99.4), encoded by (ST3GAL4) or (ST3GAL1) or (ST3GAL2) or (ST3GAL1). PMID 10504389, 7901202, 8027041, 8288606, 8920913.
- UDP-N-acetyl-alpha-D-glucosamine(2-) + keratan sulfate II boisynthesis, precursor 2 => H+ + UDP + keratan sulfate II biosynthesis, precursor 3 in the Golgi apparatus. N-acetyllactosaminide beta-1,3-N-acetylglucosaminyltransferase, Golgi apparatus (EC 2.4.1.149), encoded by (B3GNT4) or (B3GNT2) or (B4GAT1) or (QTGAL) or (B3GNT8) or (B3GNT7) or (B3GNT8) or (B3GNT2) or (B3GNT3). PMID 10747980, 11042166, 12061784, 12512857, 15560372, 15620693, 9405606.
- UDP-D-galactose(2-) + keratan sulfate II biosynthesis, precursor 3 => H+ + UDP + keratan sulfate II biosynthesis, precursor 4 in the Golgi apparatus. beta-N-acetylglucosaminylglycopeptide beta-1,4-galactosyltransferase, Golgi (EC 2.4.1.38), encoded by (B4GALT5) or (B4GALT2) or (B4GALT3) or (B4GALT2) or (B4GALT1). PMID 10747980, 12512857, 1903938, 3094506, 3144273, 9405390, 9435216. Keratan sulfate II biosynthesis NCD
- UDP-N-acetyl-alpha-D-glucosamine(2-) + keratan sulfate II biosynthesis, precursor 4 => H+ + UDP + keratan sulfate II biosynthesis, precursor 5 in the Golgi apparatus. N-acetyllactosaminide beta-1,3-N-acetylglucosaminyltransferase, Golgi apparatus (EC 2.4.1.149), encoded by (B3GNT2) or (B4GAT1) or (B3GNT2) or (B3GNT8) or (B3GNT7) or (B3GNT8) or (QTGAL) or (B3GNT4) or (B3GNT3). PMID 10747980, 11042166, 12061784, 12512857, 15560372, 15620693, 9405606.
- keratan sulfate II biosynthesis, precursor 5 + (2R,3S,4R,5R)-5-(6-amino-9H-purin-9-yl)-4-hydroxy-2-({[(sulfonatooxy)phosphinato]oxy}methyl)oxolan-3-yl phosphate => H+ + keratan sulfate II biosynthesis, precursor 6 + adenosine 3',5'-bismonophosphate(4-) in the Golgi apparatus. galactose/N-acetylglucosamine 6-O-sulfotransferase, Golgi apparatus, encoded by (CHST5) or (CHST2) or (CHST5) or (CHST4) or (CHST6). PMID 10330415, 10491328, 10913333, 11278593, 12403612, 12855678, 9722682.
- UDP-D-galactose(2-) + keratan sulfate II biosynthesis, precursor 6 => H+ + UDP + keratan sulfate II biosynthesis, precursor 7 in the Golgi apparatus. beta-N-acetylglucosaminylglycopeptide beta-1,4-galactosyltransferase, Golgi (EC 2.4.1.38), encoded by (B4GALT3) or (B4GALT1) or (B4GALT2) or (B4GALT2) or (B4GALT5). PMID 10747980, 12512857, 1903938, 3094506, 3144273, 9405390, 9435216. Keratan sulfate II biosynthesis NCD
- UDP-N-acetyl-alpha-D-glucosamine(2-) + keratan sulfate II biosynthesis, precursor 7 => H+ + UDP + keratan sulfate II biosynthesis, precursor 8 in the Golgi apparatus. N-acetyllactosaminide beta-1,3-N-acetylglucosaminyltransferase, Golgi apparatus (EC 2.4.1.149), encoded by (B3GNT2) or (B4GAT1) or (B3GNT2) or (B3GNT8) or (B3GNT7) or (B3GNT8) or (QTGAL) or (B3GNT4) or (B3GNT3). PMID 10747980, 11042166, 12061784, 12512857, 15560372, 15620693, 9405606.
- keratan sulfate II biosynthesis, precursor 8 + (2R,3S,4R,5R)-5-(6-amino-9H-purin-9-yl)-4-hydroxy-2-({[(sulfonatooxy)phosphinato]oxy}methyl)oxolan-3-yl phosphate => H+ + keratan sulfate II biosynthesis, precursor 9 + adenosine 3',5'-bismonophosphate(4-) in the Golgi apparatus. galactose/N-acetylglucosamine 6-O-sulfotransferase, Golgi apparatus, encoded by (CHST5) or (CHST2) or (CHST5) or (CHST4) or (CHST6). PMID 10330415, 10491328, 10913333, 11278593, 12403612, 12855678, 9722682.
- UDP-D-galactose(2-) + keratan sulfate II biosynthesis, precursor 9 => H+ + UDP + keratan sulfate II biosynthesis, precursor 10 in the Golgi apparatus. beta-N-acetylglucosaminylglycopeptide beta-1,4-galactosyltransferase, Golgi (EC 2.4.1.38), encoded by (B4GALT3) or (B4GALT1) or (B4GALT2) or (B4GALT2) or (B4GALT5). PMID 10747980, 12512857, 3094506, 3144273, 9405390, 9435216. Keratan sulfate II biosynthesis NCD
- keratan sulfate II biosynthesis, precursor 10 + (2R,3S,4R,5R)-5-(6-amino-9H-purin-9-yl)-4-hydroxy-2-({[(sulfonatooxy)phosphinato]oxy}methyl)oxolan-3-yl phosphate => H+ + adenosine 3',5'-bismonophosphate(4-) + keratan sulfate II (core 4-linked) in the Golgi apparatus. galactose/N-acetylglucosamine 6-O-sulfotransferase, Golgi apparatus, encoded by (CHST1) or (CHST3). PMID 12403612, 8991509, 9405439, 9714738.
- Core 2 + CMP-N-acetyl-beta-neuraminate(2-) => H+ + CMP + keratan sulfate II biosynthesis, precursor 1 in the Golgi apparatus. beta-galactoside alpha-2,3-sialyltransferase (core 2) (EC 2.4.99.4), encoded by (ST3GAL4) or (ST3GAL1) or (ST3GAL2) or (ST3GAL1). PMID 10504389, 7901202, 8027041, 8288606, 8920913.
- UDP-D-galactose(2-) + keratan sulfate II biosynthesis, precursor 1 => H+ + UDP + keratan sulfate II biosynthesis, precursor 2 in the Golgi apparatus. beta-N-acetylglucosaminylglycopeptide beta-1,4-galactosyltransferase, Golgi (EC 2.4.1.38), encoded by (B4GALT3) or (B4GALT1) or (B4GALT2) or (B4GALT2) or (B4GALT5). PMID 12512857, 1903938, 3094506, 3144273, 9405390, 9435216. Keratan sulfate II biosynthesis NCD
- UDP-N-acetyl-alpha-D-glucosamine(2-) + keratan sulfate II biosynthesis, precursor 2 => H+ + UDP + keratan sulfate II biosynthesis, precursor 3 in the Golgi apparatus. N-acetyllactosaminide beta-1,3-N-acetylglucosaminyltransferase, Golgi apparatus (EC 2.4.1.149), encoded by (B4GAT1) or (B3GNT2) or (B3GNT7) or (B3GNT8) or (B3GNT8) or (QTGAL) or (B3GNT3) or (B3GNT2) or (B3GNT4). PMID 10747980, 11042166, 12061784, 12512857, 15560372, 15620693, 9405606.
- UDP-D-galactose(2-) + keratan sulfate II biosynthesis, precursor 3 => H+ + UDP + keratan sulfate II biosynthesis, precursor 4 in the Golgi apparatus. beta-N-acetylglucosaminylglycopeptide beta-1,4-galactosyltransferase, Golgi (EC 2.4.1.38), encoded by (B4GALT3) or (B4GALT1) or (B4GALT2) or (B4GALT2) or (B4GALT5). PMID 12512857, 1903938, 3094506, 3144273, 9405390, 9435216. Keratan sulfate II biosynthesis NCD
- UDP-N-acetyl-alpha-D-glucosamine(2-) + keratan sulfate II biosynthesis, precursor 4 => H+ + UDP + keratan sulfate II biosynthesis, precursor 5 in the Golgi apparatus. N-acetyllactosaminide beta-1,3-N-acetylglucosaminyltransferase, Golgi apparatus (EC 2.4.1.149), encoded by (B3GNT4) or (B3GNT8) or (B4GAT1) or (QTGAL) or (B3GNT8) or (B3GNT7) or (B3GNT3) or (B3GNT2) or (B3GNT2). PMID 10747980, 11042166, 12061784, 12512857, 15560372, 15620693, 9405606.
- keratan sulfate II biosynthesis, precursor 5 + (2R,3S,4R,5R)-5-(6-amino-9H-purin-9-yl)-4-hydroxy-2-({[(sulfonatooxy)phosphinato]oxy}methyl)oxolan-3-yl phosphate => H+ + keratan sulfate II biosynthesis, precursor 6 + adenosine 3',5'-bismonophosphate(4-) in the Golgi apparatus. galactose/N-acetylglucosamine 6-O-sulfotransferase, Golgi apparatus, encoded by (CHST5) or (CHST2) or (CHST5) or (CHST4) or (CHST6). PMID 10330415, 10491328, 10913333, 11278593, 12403612, 12855678, 9722682.
- UDP-D-galactose(2-) + keratan sulfate II biosynthesis, precursor 6 => H+ + UDP + keratan sulfate II biosynthesis, precursor 7 in the Golgi apparatus. beta-N-acetylglucosaminylglycopeptide beta-1,4-galactosyltransferase, Golgi (EC 2.4.1.38), encoded by (B4GALT3) or (B4GALT1) or (B4GALT2) or (B4GALT2) or (B4GALT5). PMID 12512857, 1903938, 3094506, 3144273, 9405390, 9435216. Keratan sulfate II biosynthesis NCD
- UDP-N-acetyl-alpha-D-glucosamine(2-) + keratan sulfate II biosynthesis, precursor 7 => H+ + UDP + keratan sulfate II biosynthesis, precursor 8 in the Golgi apparatus. N-acetyllactosaminide beta-1,3-N-acetylglucosaminyltransferase, Golgi apparatus (EC 2.4.1.149), encoded by (B3GNT3) or (B4GAT1) or (B3GNT8) or (B3GNT2) or (B3GNT4) or (B3GNT8) or (B3GNT2) or (B3GNT7) or (QTGAL). PMID 10747980, 11042166, 12061784, 12512857, 15560372, 15620693, 9405606.
- keratan sulfate II biosynthesis, precursor 8 + (2R,3S,4R,5R)-5-(6-amino-9H-purin-9-yl)-4-hydroxy-2-({[(sulfonatooxy)phosphinato]oxy}methyl)oxolan-3-yl phosphate => H+ + keratan sulfate II biosynthesis, precursor 9 + adenosine 3',5'-bismonophosphate(4-) in the Golgi apparatus. galactose/N-acetylglucosamine 6-O-sulfotransferase, Golgi apparatus, encoded by (CHST5) or (CHST2) or (CHST5) or (CHST4) or (CHST6). PMID 10330415, 10491328, 10913333, 11278593, 12403612, 12855678, 9722682.
- UDP-D-galactose(2-) + keratan sulfate II biosynthesis, precursor 9 => H+ + UDP + keratan sulfate II biosynthesis, precursor 10 in the Golgi apparatus. beta-N-acetylglucosaminylglycopeptide beta-1,4-galactosyltransferase, Golgi (EC 2.4.1.38), encoded by (B4GALT5) or (B4GALT1) or (B4GALT2) or (B4GALT2) or (B4GALT3). PMID 12512857, 1903938, 3094506, 3144273, 9405390, 9435216. Keratan sulfate II biosynthesis NCD
- keratan sulfate II biosynthesis, precursor 10 + (2R,3S,4R,5R)-5-(6-amino-9H-purin-9-yl)-4-hydroxy-2-({[(sulfonatooxy)phosphinato]oxy}methyl)oxolan-3-yl phosphate => H+ + adenosine 3',5'-bismonophosphate(4-) + keratan sulfate II (core 2-linked) in the Golgi apparatus. galactose/N-acetylglucosamine 6-O-sulfotransferase, Golgi apparatus, encoded by (CHST1) or (CHST3). PMID 12403612, 8991509, 9405439, 9714738.
- CMP-N-acetyl-beta-neuraminate(2-) + {[galactosyl-(1,4)-N-Acetyl-glucosaminyl-(1,2)-mannosyl-(1,3)-],[N-acetyl-glucosaminyl-(1,2)-mannosyl-(1,6)-]mannosyl-(1,4)-N-acetyl-glucosaminyl-(1,4)-[fucosyl-(1,6)]-N-acetyl-glucosaminyl}asparagine => H+ + keratan sulfate I biosynthesis, precursor 1 + CMP in the Golgi apparatus. beta-galactoside alpha-2,3-sialyltransferase (complex N-glycan) (EC 2.4.99.6), encoded by (ST3GAL3) or (ST3GAL3) or (ST3GAL3) or (ST3GAL3) or (ST3GAL3) or (ST3GAL3) or (ST3GAL3) or (ST3GAL3) or (ST3GAL3) or (ST3GAL3) or (ST3GAL3). PMID 8333853.
- UDP-N-acetyl-alpha-D-glucosamine(2-) + keratan sulfate I biosynthesis, precursor 1 => H+ + UDP + keratan sulfate I biosynthesis, precursor 2 in the Golgi apparatus. N-acetyllactosaminide beta-1,3-N-acetylglucosaminyltransferase, Golgi apparatus (EC 2.4.1.149), encoded by (B4GAT1) or (B3GNT2) or (B3GNT7) or (B3GNT3) or (B3GNT8) or (QTGAL) or (B3GNT8) or (B3GNT2) or (B3GNT4). PMID 10747980, 11042166, 12061784, 12512857, 15560372, 15620693, 9405606.
- UDP-D-galactose(2-) + keratan sulfate I biosynthesis, precursor 2 => H+ + UDP + keratan sulfate I biosynthesis, precursor 3 in the Golgi apparatus. beta-N-acetylglucosaminylglycopeptide beta-1,4-galactosyltransferase, Golgi (EC 2.4.1.38), encoded by (B4GALT3) or (B4GALT1) or (B4GALT2) or (B4GALT2) or (B4GALT5). PMID 12512857, 1903938, 3094506, 3144273, 9405390, 9435216. Keratan sulfate I biosynthesis NCD
- UDP-N-acetyl-alpha-D-glucosamine(2-) + keratan sulfate I biosynthesis, precursor 3 => H+ + UDP + keratan sulfate I biosynthesis, precursor 4 in the Golgi apparatus. N-acetyllactosaminide beta-1,3-N-acetylglucosaminyltransferase, Golgi apparatus (EC 2.4.1.149), encoded by (B3GNT4) or (B3GNT8) or (B4GAT1) or (QTGAL) or (B3GNT8) or (B3GNT7) or (B3GNT3) or (B3GNT2) or (B3GNT2). PMID 10747980, 11042166, 12061784, 12512857, 15560372, 15620693, 9405606.
- keratan sulfate I biosynthesis, precursor 4 + (2R,3S,4R,5R)-5-(6-amino-9H-purin-9-yl)-4-hydroxy-2-({[(sulfonatooxy)phosphinato]oxy}methyl)oxolan-3-yl phosphate => H+ + keratan sulfate I biosynthesis, precursor 5 + adenosine 3',5'-bismonophosphate(4-) in the Golgi apparatus. galactose/N-acetylglucosamine 6-O-sulfotransferase, Golgi apparatus, encoded by (CHST5) or (CHST2) or (CHST5) or (CHST4) or (CHST6). PMID 10330415, 10491328, 10913333, 11278593, 12403612, 12855678, 9722682.
- UDP-D-galactose(2-) + keratan sulfate I biosynthesis, precursor 5 => H+ + UDP + keratan sulfate I biosynthesis, precursor 6 in the Golgi apparatus. beta-N-acetylglucosaminylglycopeptide beta-1,4-galactosyltransferase, Golgi (EC 2.4.1.38), encoded by (B4GALT2) or (B4GALT3) or (B4GALT1) or (B4GALT5) or (B4GALT2). PMID 12512857, 1903938, 3094506, 3144273, 9405390, 9435216. Keratan sulfate I biosynthesis NCD
- UDP-N-acetyl-alpha-D-glucosamine(2-) + keratan sulfate I biosynthesis, precursor 6 => H+ + UDP + keratan sulfate I biosynthesis, precursor 7 in the Golgi apparatus. N-acetyllactosaminide beta-1,3-N-acetylglucosaminyltransferase, Golgi apparatus (EC 2.4.1.149), encoded by (B3GNT4) or (B3GNT8) or (B4GAT1) or (QTGAL) or (B3GNT8) or (B3GNT7) or (B3GNT3) or (B3GNT2) or (B3GNT2). PMID 10747980, 11042166, 12061784, 12512857, 15560372, 15620693, 9405606.
- keratan sulfate I biosynthesis, precursor 7 + (2R,3S,4R,5R)-5-(6-amino-9H-purin-9-yl)-4-hydroxy-2-({[(sulfonatooxy)phosphinato]oxy}methyl)oxolan-3-yl phosphate => H+ + keratan sulfate I biosynthesis, precursor 8 + adenosine 3',5'-bismonophosphate(4-) in the Golgi apparatus. galactose/N-acetylglucosamine 6-O-sulfotransferase, Golgi apparatus, encoded by (CHST5) or (CHST2) or (CHST5) or (CHST4) or (CHST6). PMID 10330415, 10491328, 10913333, 11278593, 12403612, 12855678, 9722682.
- UDP-D-galactose(2-) + keratan sulfate I biosynthesis, precursor 8 => H+ + UDP + keratan sulfate I biosynthesis, precursor 9 in the Golgi apparatus. beta-N-acetylglucosaminylglycopeptide beta-1,4-galactosyltransferase, Golgi (EC 2.4.1.38), encoded by (B4GALT3) or (B4GALT1) or (B4GALT2) or (B4GALT2) or (B4GALT5). PMID 12512857, 1903938, 3094506, 3144273, 9405390, 9435216. Keratan sulfate I biosynthesis NCD
- UDP-N-acetyl-alpha-D-glucosamine(2-) + keratan sulfate I biosynthesis, precursor 9 => H+ + UDP + keratan sulfate I biosynthesis, precursor 10 in the Golgi apparatus. N-acetyllactosaminide beta-1,3-N-acetylglucosaminyltransferase, Golgi apparatus (EC 2.4.1.149), encoded by (B3GNT4) or (B3GNT8) or (B4GAT1) or (QTGAL) or (B3GNT8) or (B3GNT7) or (B3GNT3) or (B3GNT2) or (B3GNT2). PMID 10747980, 11042166, 12061784, 12512857, 15560372, 15620693, 9405606.
- keratan sulfate I biosynthesis, precursor 10 + (2R,3S,4R,5R)-5-(6-amino-9H-purin-9-yl)-4-hydroxy-2-({[(sulfonatooxy)phosphinato]oxy}methyl)oxolan-3-yl phosphate => H+ + keratan sulfate I biosynthesis, precursor 11 + adenosine 3',5'-bismonophosphate(4-) in the Golgi apparatus. galactose/N-acetylglucosamine 6-O-sulfotransferase, Golgi apparatus, encoded by (CHST5) or (CHST2) or (CHST5) or (CHST4) or (CHST6). PMID 10330415, 10491328, 10913333, 11278593, 12403612, 12855678, 9722682.
- UDP-D-galactose(2-) + keratan sulfate I biosynthesis, precursor 11 => H+ + UDP + keratan sulfate I biosynthesis, precursor 12 in the Golgi apparatus. beta-N-acetylglucosaminylglycopeptide beta-1,4-galactosyltransferase, Golgi (EC 2.4.1.38), encoded by (B4GALT3) or (B4GALT1) or (B4GALT2) or (B4GALT2) or (B4GALT5). PMID 12512857, 1903938, 3094506, 3144273, 9405390, 9435216. Keratan sulfate I biosynthesis NCD
- UDP-N-acetyl-alpha-D-glucosamine(2-) + keratan sulfate I biosynthesis, precursor 12 => H+ + UDP + keratan sulfate I biosynthesis, precursor 13 in the Golgi apparatus. N-acetyllactosaminide beta-1,3-N-acetylglucosaminyltransferase, Golgi apparatus (EC 2.4.1.149), encoded by (B3GNT4) or (B3GNT8) or (B4GAT1) or (QTGAL) or (B3GNT8) or (B3GNT7) or (B3GNT3) or (B3GNT2) or (B3GNT2). PMID 10747980, 11042166, 12061784, 12512857, 15560372, 15620693, 9405606.
- keratan sulfate I biosynthesis, precursor 13 + (2R,3S,4R,5R)-5-(6-amino-9H-purin-9-yl)-4-hydroxy-2-({[(sulfonatooxy)phosphinato]oxy}methyl)oxolan-3-yl phosphate => H+ + keratan sulfate I biosynthesis, precursor 14 + adenosine 3',5'-bismonophosphate(4-) in the Golgi apparatus. galactose/N-acetylglucosamine 6-O-sulfotransferase, Golgi apparatus, encoded by (CHST5) or (CHST2) or (CHST5) or (CHST4) or (CHST6). PMID 10330415, 10491328, 10913333, 11278593, 12403612, 12855678, 9722682.
- UDP-D-galactose(2-) + keratan sulfate I biosynthesis, precursor 14 => H+ + UDP + keratan sulfate I biosynthesis, precursor 15 in the Golgi apparatus. beta-N-acetylglucosaminylglycopeptide beta-1,4-galactosyltransferase, Golgi (EC 2.4.1.38), encoded by (B4GALT5) or (B4GALT1) or (B4GALT3) or (B4GALT2) or (B4GALT2). PMID 12512857, 1903938, 3094506, 3144273, 9405390, 9435216. Keratan sulfate I biosynthesis NCD
- UDP-N-acetyl-alpha-D-glucosamine(2-) + keratan sulfate I biosynthesis, precursor 15 => H+ + UDP + keratan sulfate I biosynthesis, precursor 16 in the Golgi apparatus. N-acetyllactosaminide beta-1,3-N-acetylglucosaminyltransferase, Golgi apparatus (EC 2.4.1.149), encoded by (QTGAL) or (B3GNT4) or (B3GNT3) or (B3GNT8) or (B3GNT2) or (B3GNT8) or (B3GNT2) or (B4GAT1) or (B3GNT7). PMID 10747980, 11042166, 12061784, 12512857, 15560372, 15620693, 9405606.
- keratan sulfate I biosynthesis, precursor 16 + (2R,3S,4R,5R)-5-(6-amino-9H-purin-9-yl)-4-hydroxy-2-({[(sulfonatooxy)phosphinato]oxy}methyl)oxolan-3-yl phosphate => H+ + keratan sulfate I biosynthesis, precursor 17 + adenosine 3',5'-bismonophosphate(4-) in the Golgi apparatus. galactose/N-acetylglucosamine 6-O-sulfotransferase, Golgi apparatus, encoded by (CHST5) or (CHST2) or (CHST5) or (CHST4) or (CHST6). PMID 10330415, 10491328, 10913333, 11278593, 12403612, 12855678, 9722682.
- UDP-D-galactose(2-) + keratan sulfate I biosynthesis, precursor 17 => H+ + UDP + keratan sulfate I biosynthesis, precursor 18 in the Golgi apparatus. beta-N-acetylglucosaminylglycopeptide beta-1,4-galactosyltransferase, Golgi (EC 2.4.1.38), encoded by (B4GALT3) or (B4GALT2) or (B4GALT2) or (B4GALT1) or (B4GALT5). PMID 12512857, 1903938, 3094506, 3144273, 9405390, 9435216. Keratan sulfate I biosynthesis NCD
- UDP-N-acetyl-alpha-D-glucosamine(2-) + keratan sulfate I biosynthesis, precursor 18 => H+ + UDP + keratan sulfate I biosynthesis, precursor 19 in the Golgi apparatus. N-acetyllactosaminide beta-1,3-N-acetylglucosaminyltransferase, Golgi apparatus (EC 2.4.1.149), encoded by (B3GNT4) or (B3GNT2) or (B4GAT1) or (QTGAL) or (B3GNT8) or (B3GNT7) or (B3GNT8) or (B3GNT3) or (B3GNT2). PMID 10747980, 11042166, 12061784, 12512857, 15560372, 15620693, 9405606.
- keratan sulfate I biosynthesis, precursor 19 + (2R,3S,4R,5R)-5-(6-amino-9H-purin-9-yl)-4-hydroxy-2-({[(sulfonatooxy)phosphinato]oxy}methyl)oxolan-3-yl phosphate => H+ + keratan sulfate I biosynthesis, precursor 20 + adenosine 3',5'-bismonophosphate(4-) in the Golgi apparatus. galactose/N-acetylglucosamine 6-O-sulfotransferase, Golgi apparatus, encoded by (CHST5) or (CHST2) or (CHST5) or (CHST4) or (CHST6). PMID 10330415, 10491328, 10913333, 11278593, 12403612, 12855678, 9722682.
- UDP-D-galactose(2-) + keratan sulfate I biosynthesis, precursor 20 => H+ + UDP + keratan sulfate I biosynthesis, precursor 21 in the Golgi apparatus. beta-N-acetylglucosaminylglycopeptide beta-1,4-galactosyltransferase, Golgi (EC 2.4.1.38), encoded by (B4GALT3) or (B4GALT1) or (B4GALT2) or (B4GALT2) or (B4GALT5). PMID 12512857, 1903938, 3094506, 3144273, 9405390, 9435216. Keratan sulfate I biosynthesis NCD
- UDP-N-acetyl-alpha-D-glucosamine(2-) + keratan sulfate I biosynthesis, precursor 21 => H+ + UDP + keratan sulfate I biosynthesis, precursor 22 in the Golgi apparatus. N-acetyllactosaminide beta-1,3-N-acetylglucosaminyltransferase, Golgi apparatus (EC 2.4.1.149), encoded by (B3GNT4) or (B3GNT8) or (B4GAT1) or (QTGAL) or (B3GNT8) or (B3GNT7) or (B3GNT3) or (B3GNT2) or (B3GNT2). PMID 10747980, 11042166, 12061784, 12512857, 15560372, 15620693, 9405606.
- keratan sulfate I biosynthesis, precursor 22 + (2R,3S,4R,5R)-5-(6-amino-9H-purin-9-yl)-4-hydroxy-2-({[(sulfonatooxy)phosphinato]oxy}methyl)oxolan-3-yl phosphate => H+ + keratan sulfate I biosynthesis, precursor 23 + adenosine 3',5'-bismonophosphate(4-) in the Golgi apparatus. galactose/N-acetylglucosamine 6-O-sulfotransferase, Golgi apparatus, encoded by (CHST5) or (CHST2) or (CHST5) or (CHST4) or (CHST6). PMID 10330415, 10491328, 10913333, 11278593, 12403612, 12855678, 9722682.
- UDP-D-galactose(2-) + keratan sulfate I biosynthesis, precursor 23 => H+ + UDP + keratan sulfate I biosynthesis, precursor 24 in the Golgi apparatus. beta-N-acetylglucosaminylglycopeptide beta-1,4-galactosyltransferase, Golgi (EC 2.4.1.38), encoded by (B4GALT3) or (B4GALT1) or (B4GALT2) or (B4GALT2) or (B4GALT5). PMID 12512857, 1903938, 3094506, 3144273, 9405390, 9435216. Keratan sulfate I biosynthesis NCD
- UDP-N-acetyl-alpha-D-glucosamine(2-) + keratan sulfate I biosynthesis, precursor 24 => H+ + UDP + keratan sulfate I biosynthesis, precursor 25 in the Golgi apparatus. N-acetyllactosaminide beta-1,3-N-acetylglucosaminyltransferase, Golgi apparatus (EC 2.4.1.149), encoded by (B3GNT4) or (B3GNT8) or (B4GAT1) or (QTGAL) or (B3GNT8) or (B3GNT7) or (B3GNT3) or (B3GNT2) or (B3GNT2). PMID 10747980, 11042166, 12061784, 12512857, 15560372, 15620693, 9405606.
- keratan sulfate I biosynthesis, precursor 25 + (2R,3S,4R,5R)-5-(6-amino-9H-purin-9-yl)-4-hydroxy-2-({[(sulfonatooxy)phosphinato]oxy}methyl)oxolan-3-yl phosphate => H+ + keratan sulfate I biosynthesis, precursor 26 + adenosine 3',5'-bismonophosphate(4-) in the Golgi apparatus. galactose/N-acetylglucosamine 6-O-sulfotransferase, Golgi apparatus, encoded by (CHST5) or (CHST2) or (CHST5) or (CHST4) or (CHST6). PMID 10330415, 10491328, 10913333, 11278593, 12403612, 12855678, 9722682.
- UDP-D-galactose(2-) + keratan sulfate I biosynthesis, precursor 26 => H+ + UDP + keratan sulfate I biosynthesis, precursor 27 in the Golgi apparatus. beta-N-acetylglucosaminylglycopeptide beta-1,4-galactosyltransferase, Golgi (EC 2.4.1.38), encoded by (B4GALT3) or (B4GALT2) or (B4GALT2) or (B4GALT1) or (B4GALT5). PMID 12512857, 1903938, 3094506, 3144273, 9405390, 9435216. Keratan sulfate I biosynthesis NCD
- UDP-N-acetyl-alpha-D-glucosamine(2-) + keratan sulfate I biosynthesis, precursor 27 => H+ + UDP + keratan sulfate I biosynthesis, precursor 28 in the Golgi apparatus. N-acetyllactosaminide beta-1,3-N-acetylglucosaminyltransferase, Golgi apparatus (EC 2.4.1.149), encoded by (B3GNT4) or (B3GNT8) or (B4GAT1) or (QTGAL) or (B3GNT8) or (B3GNT7) or (B3GNT3) or (B3GNT2) or (B3GNT2). PMID 10747980, 11042166, 12061784, 12512857, 15560372, 15620693, 9405606.
- keratan sulfate I biosynthesis, precursor 28 + (2R,3S,4R,5R)-5-(6-amino-9H-purin-9-yl)-4-hydroxy-2-({[(sulfonatooxy)phosphinato]oxy}methyl)oxolan-3-yl phosphate => H+ + keratan sulfate I biosynthesis, precursor 29 + adenosine 3',5'-bismonophosphate(4-) in the Golgi apparatus. galactose/N-acetylglucosamine 6-O-sulfotransferase, Golgi apparatus, encoded by (CHST5) or (CHST2) or (CHST4) or (CHST6) or (CHST5). PMID 10330415, 10491328, 10913333, 11278593, 12403612, 12855678, 9722682.
- UDP-D-galactose(2-) + keratan sulfate I biosynthesis, precursor 29 => H+ + UDP + keratan sulfate I biosynthesis, precursor 30 in the Golgi apparatus. beta-N-acetylglucosaminylglycopeptide beta-1,4-galactosyltransferase, Golgi (EC 2.4.1.38), encoded by (B4GALT3) or (B4GALT1) or (B4GALT2) or (B4GALT2) or (B4GALT5). PMID 12512857, 1903938, 3094506, 3144273, 9405390, 9435216. Keratan sulfate I biosynthesis NCD
- UDP-N-acetyl-alpha-D-glucosamine(2-) + keratan sulfate I biosynthesis, precursor 30 => H+ + UDP + keratan sulfate I biosynthesis, precursor 31 in the Golgi apparatus. N-acetyllactosaminide beta-1,3-N-acetylglucosaminyltransferase, Golgi apparatus (EC 2.4.1.149), encoded by (B3GNT4) or (B3GNT8) or (B4GAT1) or (QTGAL) or (B3GNT8) or (B3GNT7) or (B3GNT3) or (B3GNT2) or (B3GNT2). PMID 10747980, 11042166, 12061784, 12512857, 15560372, 15620693, 9405606.
- keratan sulfate I biosynthesis, precursor 31 + (2R,3S,4R,5R)-5-(6-amino-9H-purin-9-yl)-4-hydroxy-2-({[(sulfonatooxy)phosphinato]oxy}methyl)oxolan-3-yl phosphate => H+ + keratan sulfate I biosynthesis, precursor 32 + adenosine 3',5'-bismonophosphate(4-) in the Golgi apparatus. galactose/N-acetylglucosamine 6-O-sulfotransferase, Golgi apparatus, encoded by (CHST6) or (CHST4) or (CHST5) or (CHST5) or (CHST2). PMID 10330415, 10491328, 10913333, 11278593, 12403612, 12855678, 9722682.
- UDP-D-galactose(2-) + keratan sulfate I biosynthesis, precursor 32 => H+ + UDP + keratan sulfate I biosynthesis, precursor 33 in the Golgi apparatus. beta-N-acetylglucosaminylglycopeptide beta-1,4-galactosyltransferase, Golgi (EC 2.4.1.38), encoded by (B4GALT3) or (B4GALT1) or (B4GALT2) or (B4GALT2) or (B4GALT5). PMID 12512857, 1903938, 3094506, 3144273, 9405390, 9435216. Keratan sulfate I biosynthesis NCD
- UDP-N-acetyl-alpha-D-glucosamine(2-) + keratan sulfate I biosynthesis, precursor 33 => H+ + UDP + keratan sulfate I biosynthesis, precursor 34 in the Golgi apparatus. N-acetyllactosaminide beta-1,3-N-acetylglucosaminyltransferase, Golgi apparatus (EC 2.4.1.149), encoded by (B3GNT4) or (B3GNT8) or (B4GAT1) or (QTGAL) or (B3GNT8) or (B3GNT7) or (B3GNT3) or (B3GNT2) or (B3GNT2). PMID 10747980, 11042166, 12061784, 12512857, 15560372, 15620693, 9405606.
- keratan sulfate I biosynthesis, precursor 34 + (2R,3S,4R,5R)-5-(6-amino-9H-purin-9-yl)-4-hydroxy-2-({[(sulfonatooxy)phosphinato]oxy}methyl)oxolan-3-yl phosphate => H+ + keratan sulfate I biosynthesis, precursor 35 + adenosine 3',5'-bismonophosphate(4-) in the Golgi apparatus. galactose/N-acetylglucosamine 6-O-sulfotransferase, Golgi apparatus, encoded by (CHST5) or (CHST2) or (CHST5) or (CHST4) or (CHST6). PMID 10330415, 10491328, 10913333, 11278593, 12403612, 12855678, 9722682.
- UDP-D-galactose(2-) + keratan sulfate I biosynthesis, precursor 35 => H+ + UDP + keratan sulfate I biosynthesis, precursor 36 in the Golgi apparatus. beta-N-acetylglucosaminylglycopeptide beta-1,4-galactosyltransferase, Golgi (EC 2.4.1.38), encoded by (B4GALT3) or (B4GALT2) or (B4GALT2) or (B4GALT1) or (B4GALT5). PMID 12512857, 1903938, 3094506, 3144273, 9405390, 9435216. Keratan sulfate I biosynthesis NCD
- keratan sulfate I biosynthesis, precursor 36 + (2R,3S,4R,5R)-5-(6-amino-9H-purin-9-yl)-4-hydroxy-2-({[(sulfonatooxy)phosphinato]oxy}methyl)oxolan-3-yl phosphate => H+ + adenosine 3',5'-bismonophosphate(4-) + keratan sulfate I in the Golgi apparatus. galactose/N-acetylglucosamine 6-O-sulfotransferase, Golgi apparatus, encoded by (CHST1) or (CHST3). PMID 12403612, 8991509, 9405439, 9714738.

Genes: B3GNT4, B3GNT2, B4GAT1, QTGAL, B3GNT8, B3GNT7, B3GNT3, B4GALT5, B4GALT1, B4GALT3, B4GALT2, ST3GAL4, ST3GAL1, ST3GAL2, ST3GAL3, CHST5, CHST2, CHST4, CHST6, CHST1, CHST3

Subsystem: Keratan sulfate synthesis